One subsystem of SRR9219957.asm1 (Gibbons-Lab/2021_microbiome_course_data), a genome-scale metabolic model of an organism or community that the file does not name: 21 reactions and 19 genes.
The model file names no subsystems; reactions are grouped by the subsystem or pathway that their identifiers have in BiGG, VMH, KEGG or MetaCyc, so a group may be only a fragment of its pathway.

1. Amidase, EC 3.5.1.11, 3.5.1.4
   H2O + 2 Phenylacetamide → Ammonium + Phenylacetic acid  (cytosol)
   Genes: k141_31_44 or k141_58_31

2. 3-deoxy-D-arabino-heptulosonate 7-phosphate synthetase, EC 2.5.1.54
   D-Erythrose 4-phosphate + H2O + Phosphoenolpyruvate → 2-Dehydro-3-deoxy-D-arabino-heptonate 7-phosphate + Phosphate  (cytosol)
   Genes: k141_2_34

3. 3-dehydroquinate synthase, EC 4.2.3.4
   2-Dehydro-3-deoxy-D-arabino-heptonate 7-phosphate → 3-Dehydroquinate + Phosphate  (cytosol)
   Genes: k141_2_35

4. 3-dehydroquinate dehydratase, irreversible, EC 4.2.1.10
   3-Dehydroquinate → 3-Dehydroshikimate + H2O  (cytosol)
   Genes: k141_2_35 or k141_34_3 or k141_58_254 or k141_58_93

5. Shikimate dehydrogenase, EC 1.1.1.25, 1.1.1.282
   3-Dehydroshikimate + H+ + NADPH ⇌ NADP+ + Shikimate  (cytosol)
   Genes: k141_2_35 or k141_31_85

6. Shikimate kinase, EC 2.7.1.71
   ATP + Shikimate → ADP + H+ + Shikimate 5-phosphate  (cytosol)
   Genes: k141_2_35 or k141_2_39

7. 3-phosphoshikimate 1-carboxyvinyltransferase, EC 2.5.1.19
   Phosphoenolpyruvate + Shikimate 5-phosphate ⇌ 5-O-(1-Carboxyvinyl)-3-phosphoshikimate + Phosphate  (cytosol)
   Genes: k141_2_35 or k141_2_38

8. Chorismate synthase, EC 4.2.3.5
   5-O-(1-Carboxyvinyl)-3-phosphoshikimate → Chorismate + Phosphate  (cytosol)
   Genes: k141_2_36

9. Chorismate mutase, EC 5.4.99.5
   Chorismate → Prephenate  (cytosol)
   Genes: k141_2_34 or k141_2_40 or k141_44_13

10. Prephenate dehydrogenase, EC 1.3.1.12
   NAD+ + Prephenate → 3-(4-Hydroxyphenyl)pyruvate + CO2 + NADH  (cytosol)
   Genes: k141_2_37 or k141_2_38

11. Tyrosine transaminase, EC 2.6.1.1, 2.6.1.5, 2.6.1.57, 2.6.1.9
   2-Oxoglutarate + L-Tyrosine ⇌ 3-(4-Hydroxyphenyl)pyruvate + L-Glutamate  (cytosol)
   Genes: k141_17_4 or k141_27_86 or k141_2_20 or k141_34_146 or k141_52_3

12. Tyrosine transaminase  irreversible, EC 2.6.1.1, 2.6.1.5, 2.6.1.57, 2.6.1.9
   3-(4-Hydroxyphenyl)pyruvate + L-Glutamate → 2-Oxoglutarate + L-Tyrosine  (cytosol)
   Genes: k141_34_146

13. Phenylalanine transaminase, EC 2.6.1.1, 2.6.1.5, 2.6.1.57, 2.6.1.9
   2-Oxoglutarate + L-Phenylalanine ⇌ L-Glutamate + Phenylpyruvate  (cytosol)
   Genes: k141_17_4 or k141_27_86 or k141_2_20 or k141_34_146 or k141_52_3

14. Prephenate dehydrogenase  NADP, EC 1.3.1.13
   NADP+ + Prephenate → 3-(4-Hydroxyphenyl)pyruvate + CO2 + NADPH  (cytosol)
   Genes: k141_2_37

15. Prephenate dehydratase, EC 4.2.1.51, 4.2.1.91
   H+ + Prephenate → CO2 + H2O + Phenylpyruvate  (cytosol)
   Genes: k141_2_40

16. Quinate dehydrogenase, EC 1.1.1.24, 1.1.1.282
   NAD+ + Quinate → 3-Dehydroquinate + H+ + NADH  (cytosol)
   Genes: k141_31_85

17. Quinate dehydrogenase (NADP)
   NADP+ + Quinate → 3-Dehydroquinate + H+ + NADPH  (cytosol)
   Genes: k141_31_85

18. Anthranilate phosphoribosyltransferase, EC 2.4.2.18
   Anthranilate + 5-Phospho-alpha-D-ribose 1-diphosphate → Diphosphate + N-(5-Phospho-D-ribosyl)anthranilate  (cytosol)

19. Phosphoribosylanthranilate isomerase (irreversible), EC 5.3.1.24
   N-(5-Phospho-D-ribosyl)anthranilate → 1-(2-Carboxyphenylamino)-1-deoxy-D-ribulose 5-phosphate  (cytosol)

20. Indole-3-glycerol-phosphate synthase, EC 4.1.1.48
   1-(2-Carboxyphenylamino)-1-deoxy-D-ribulose 5-phosphate + H+ → C'-(3-Indolyl)-glycerol 3-phosphate + CO2 + H2O  (cytosol)

21. Tryptophan synthase (indoleglycerol phosphate), EC 4.2.1.20
   C'-(3-Indolyl)-glycerol 3-phosphate + L-Serine → Glyceraldehyde 3-phosphate + H2O + L-Tryptophan  (cytosol)

Subsystem: Tyrosine, Tryptophan, and Phenylalanine Metabolism